Olsenella_uli_DSM_7084_SEED_model (Waschina/gapseqEval): Butanoate metabolism
Organism: Olsenella uli DSM 7084
3 reactions and 4 genes.
The model file names no subsystems; reactions are grouped by the subsystem or pathway that their identifiers have in BiGG, VMH, KEGG or MetaCyc, so a group may be only a fragment of its pathway.

1. Acetoin racemase (rxn02115_c0), EC 5.1.2.4
   ACTN ⇌ (S)-Acetoin  (cytosol_0)
   Genes: fig|633147.4.peg.930

2. rxn02527 (rxn02527_c0), EC 1.1.1.-
   NADH + H+ + Butanal ⇌ NAD + n-Butanol  (cytosol_0)
   Genes: (fig|633147.4.peg.494 or fig|633147.4.peg.644) and unknown gene

3. Acetoacetate:CoA ligase (AMP-forming) (rxn00988_c0), EC 6.2.1.16
   ATP + CoA + Acetoacetate → PPi + AMP + H+ + Acetoacetyl-CoA  (cytosol_0)
   Genes: fig|633147.4.peg.506 and unknown gene

Genes: fig|633147.4.peg.930, fig|633147.4.peg.494, fig|633147.4.peg.644, fig|633147.4.peg.506